One subsystem of KBase model GCF_000260965.1, a genome-scale metabolic model of Methylophaga frappieri: 14 reactions and 13 genes.
The model file names no subsystems; reactions are grouped by the subsystem or pathway that their identifiers have in BiGG, VMH, KEGG or MetaCyc, so a group may be only a fragment of its pathway.

1. L-Tyrosine:2-oxoglutarate aminotransferase, EC 2.6.1.1, 2.6.1.5, 2.6.1.57
   2-Oxoglutarate + L-Tyrosine <=> L-Glutamate + p-hydroxyphenylpyruvate  (cytosol)
   Genes: (Q7C_RS12915 and Q7C_RS00220 and Q7C_RS01750 and Q7C_RS06410) or (Q7C_RS07865 and Q7C_RS02245)

2. chorismate pyruvate-lyase (4-hydroxybenzoate-forming), EC 4.1.3.40
   Chorismate => Pyruvate + 4-Hydroxybenzoate  (cytosol)
   Genes: Q7C_RS06315

3. solanesyl-diphosphate:4-hydroxybenzoate nonaprenyltransferase, EC 2.5.1.39
   4-Hydroxybenzoate + Solanesyl diphosphate <=> PPi + H+ + Nonaprenyl-4-hydroxybenzoate  (cytosol)
   Genes: Q7C_RS06310

4. all-trans-octaprenyl-diphosphate:4-hydroxybenzoate 3-octaprenyltransferase, EC 2.5.1.-, 2.5.1.39
   4-Hydroxybenzoate + Farnesylfarnesylgeraniol => PPi + H+ + 3-Octaprenyl-4-hydroxybenzoate  (cytosol)
   Genes: Q7C_RS06310

5. 3-octaprenyl-4-hydroxybenzoate carboxy-lyase, EC 4.1.1.-
   H+ + 3-Octaprenyl-4-hydroxybenzoate => CO2 + 2-Octaprenylphenol  (cytosol)
   Genes: Q7C_RS07050 or Q7C_RS11345

6. rxn03394, EC 1.14.13.-
   NADPH + O2 + H+ + 2-Octaprenylphenol => H2O + NADP + 2-Octaprenyl-6-hydroxyphenol  (cytosol)
   Genes: Q7C_RS11355

7. S-adenosyl-L-methionine:3-(all-trans-octaprenyl)benzene-1,2-diol 2-O-methyltransferase, EC 2.1.1.222
   S-Adenosyl-L-methionine + 2-Octaprenyl-6-hydroxyphenol <=> S-Adenosyl-homocysteine + H+ + 2-Octaprenyl-6-methoxyphenol  (cytosol)
   Genes: Q7C_RS04765

8. 3-demethylubiquinone-9 3-o-methyltransferase, EC 2.1.1.64
   S-Adenosyl-L-methionine + 2-Octaprenyl-3-methyl-5-hydroxy-6-methoxy-1,4-benzoquinone <=> S-Adenosyl-homocysteine + H+ + Ubiquinone-8  (cytosol)
   Genes: Q7C_RS04765

9. rxn03397_c0, EC 2.1.1.201
   S-Adenosyl-L-methionine + 2-Octaprenyl-6-methoxy-1,4-benzoquinone => S-Adenosyl-homocysteine + H+ + 2-Octaprenyl-3-methyl-6-methoxy-1,4-benzoquinone  (cytosol)

10. 2-Octaprenyl-3-methyl-6-methoxy-1,4-benzoquinone ,NADPH2:oxygen oxidoreductase, EC 1.14.13.-
   NADPH + O2 + H+ + 2-Octaprenyl-3-methyl-6-methoxy-1,4-benzoquinone => H2O + NADP + 2-Octaprenyl-3-methyl-5-hydroxy-6-methoxy-1,4-benzoquinone  (cytosol)
   Genes: Q7C_RS05905

11. (1R,6R)-6-hydroxy-2-succinylcyclohexa-2,4-diene-1-carboxylate hydrolyase (2-succinylbenzoate-forming), EC 4.2.1.113
   SHCHC => H2O + Succinylbenzoate  (cytosol)

12. O-Succinylbenzoate:CoA ligase (AMP-forming), EC 6.2.1.26
   ATP + CoA + Succinylbenzoate => PPi + AMP + H+ + Succinylbenzoyl-CoA  (cytosol)

13. O-Succinylbenzoyl-CoA 1,4-dihydroxy-2-naphthoate-lyase, EC 4.1.3.36
   Succinylbenzoyl-CoA => CoA + 1-4-Dihydroxy-2-naphthoate  (cytosol)

14. Chorismate hydroxymutase, EC 5.4.4.2, 5.4.99.6
   Chorismate => Isochorismate  (cytosol)

Genes: Q7C_RS04765, Q7C_RS06310, Q7C_RS12915, Q7C_RS00220, Q7C_RS01750, Q7C_RS06410, Q7C_RS07865, Q7C_RS02245, Q7C_RS06315, Q7C_RS05905, Q7C_RS07050, Q7C_RS11345, Q7C_RS11355

Subsystem: Ubiquinone and other terpenoid-quinone biosynthesis